AGORA2 Enterococcus faecium HM1073: Tyrosine metabolism
Organism: Enterococcus faecium HM1073
5 reactions and 8 genes.

reaction | equation | compartment | EC | gene rule | PMID
3-Hydroxy-L-Tyrosine Carboxy-Lyase | L-dopa + proton -> Carbon dioxide + Dopamine | cytosol | 4.1.1.28 | 1157486.3.369.peg or 1157486.3.430.peg | -
prephenate dehydrogenase | Nicotinamide adenine dinucleotide + Prephenate -> 3-(4-hydroxyphenyl)pyruvate + Carbon dioxide + Nicotinamide adenine dinucleotide - reduced | cytosol | 1.3.1.12 | 1157486.3.2182_15.peg | -
Tyrosine Transaminase | 2-Oxoglutarate + L-tyrosine <-> 3-(4-hydroxyphenyl)pyruvate + L-glutamate | cytosol | 2.6.1.1, 2.6.1.5, 2.6.1.57, 2.6.1.9 | 1157486.3.1087_21.peg or 1157486.3.2491_21.peg or 1157486.3.2670_21.peg or 1157486.3.2850_21.peg | -
PrephenateNADP+ oxidoreductase(decarboxylating) | Nicotinamide adenine dinucleotide phosphate + Prephenate -> 3-(4-hydroxyphenyl)pyruvate + Carbon dioxide + Nicotinamide adenine dinucleotide phosphate - reduced | cytosol | 1.3.1.13 | SSI_RS14860 | -
L-Tyrosine Carboxy-Lyase | proton + L-tyrosine -> Carbon dioxide + Tyramine | cytosol | 4.1.1.25, 4.1.1.28 | 1157486.3.369.peg or 1157486.3.430.peg | -

Genes: 1157486.3.369.peg, 1157486.3.430.peg, 1157486.3.2182_15.peg, SSI_RS14860, 1157486.3.1087_21.peg, 1157486.3.2491_21.peg, 1157486.3.2670_21.peg, 1157486.3.2850_21.peg